Propanoate metabolism in Streptococcus mutans 5DC8
Subsystem of AGORA2 Streptococcus mutans 5DC8, a genome-scale metabolic model of Streptococcus mutans 5DC8, version 2.01. It holds 9 reactions and 15 genes.

- 2-Hydroxybutyrate + Nicotinamide adenine dinucleotide ⇌ 2-Oxobutanoate + proton + Nicotinamide adenine dinucleotide - reduced in the cytosol. 2-Hydroxybutyrate:NAD+ Oxidoreductase (EC 1.1.1.27), encoded by I6L88_RS03870 [WP_002262228.1] or D816_RS04790.
- 2-Oxobutanoate + Coenzyme A → Formate + Propanoyl-CoA in the cytosol. 2-Oxobutanoate formate lyase (EC 2.3.1.54), encoded by D816_RS07920 or D816_RS07525.
- hydrogenphosphate + Propanoyl-CoA → Coenzyme A + Propanoyl phosphate in the cytosol. Phosphate acetyltransferase (EC 2.3.1.8), encoded by D816_RS05110 or pta [WP_002267685.1].
- ADP + Propanoyl phosphate ⇌ ATP + Propionate in the cytosol. Propionate kinase (EC 2.7.2.1), encoded by D816_RS03950 or I6L88_RS00060 [WP_002263443.1] or D816_RS00955.
- (S)-methylmalonyl-CoA(5-) + Pyruvate ⇌ Oxaloacetate + Propanoyl-CoA in the cytosol. S 2 Methyl 3 oxopropanoyl CoA pyruvate carboxyltransferase, encoded by WP_002262007.1 or D816_RS05925.
- Malonyl-CoA + Pyruvate ⇌ Acetyl-CoA + Oxaloacetate in the cytosol. Malonyl CoA pyruvate carboxytransferase, encoded by D816_RS05925 or WP_002262007.1.
- Acetoacetate + ATP + Coenzyme A → Acetoacetyl-CoA + AMP + Diphosphate in the cytosol. Acetoacetyl Coenzyme A:Acetate Coa-Transferase (EC 6.2.1.16), encoded by D816_RS03750 and unknown gene.
- ATP + proton + Isobutyrate, 2-Methylpropanoate ⇌ 2-Methylpropanoyl phosphate + ADP in the cytosol. ATP:branched-chain-fatty-acid 1-phosphotransferase, encoded by WP_002264078.1.
- Coenzyme A + 3-oxopropanoate + Nicotinamide adenine dinucleotide phosphate ⇌ proton + Malonyl-CoA + Nicotinamide adenine dinucleotide phosphate - reduced in the cytosol. 3-Oxopropanoate:NADP+ oxidoreductase (decarboxylating, CoA-acetylating), encoded by D816_RS05370 or I6L88_RS04405 [WP_002263802.1].

Genes: I6L88_RS03870, D816_RS04790, D816_RS03750, WP_002264078.1, D816_RS05925, WP_002262007.1, D816_RS05370, I6L88_RS04405, D816_RS07920, D816_RS07525, D816_RS03950, I6L88_RS00060, D816_RS00955, D816_RS05110, pta